Pathway: Nitrogen cycle - Shewanella sp. MR-7
KEGG pathway shm01310
Organism: Shewanella sp. MR-7 (Prokaryotes > Bacteria > other Gammaproteobacteria > Shewanella)
Derived from the reference map by orthology, which does not show that the pathway is active here.
Only part of this genome's gene assignments is listed here.
Class: Pathway map

Dissimilatory nitrate reduction, nitrate => ammonia (module M00530, partly present)
1. Nitrate => Nitrite. Nitrite + Acceptor + H2O <=> Nitrate + Reduced acceptor (R00798, EC 1.7.99.-). Catalysed by nitrate reductase / nitrite oxidoreductase, alpha subunit: Shewmr7_2302; nitrate reductase / nitrite oxidoreductase, beta subunit: Shewmr7_2303; nitrate reductase gamma subunit: Shewmr7_2305; nitrate reductase (cytochrome): Shewmr7_2135, Shewmr7_3318; nitrate reductase (cytochrome), electron transfer subunit: Shewmr7_2134, Shewmr7_3321. Alternatively: Nitrate + Hydroquinone <=> Nitrite + Quinone + H2O (R09497, EC 1.7.5.1). Catalysed by nitrate reductase / nitrite oxidoreductase, alpha subunit: Shewmr7_2302; nitrate reductase / nitrite oxidoreductase, beta subunit: Shewmr7_2303; nitrate reductase gamma subunit: Shewmr7_2305. Alternatively: 2 Ferrocytochrome + Nitrate <=> 2 Ferricytochrome + Nitrite + H2O (R03071, EC 1.9.6.1). Catalysed by nitrate reductase (cytochrome): Shewmr7_2135, Shewmr7_3318.
2. Nitrite => Ammonia. Ammonia + 2 H2O + 6 Ferricytochrome c <=> Nitrite + 6 Ferrocytochrome c + 6 H+ (R05712, EC 1.7.2.2). Catalysed by nitrite reductase (cytochrome c-552): respiratory (Shewmr7_3363).

Further reactions
* Nitric oxide => Nitrous oxide. 2 Nitric oxide + 2 Ferrocytochrome c + 2 H+ <=> Nitrous oxide + 2 Ferricytochrome c + H2O (R00294, EC 1.7.2.5). Catalysed by nitric oxide reductase subunit B: Shewmr7_0883.
